AGORA2 Helicobacter pylori Puno120: Vitamin B6 metabolism
Organism: Helicobacter pylori Puno120
12 reactions and 13 genes.
Reactions are grouped by the subsystem they have in other AGORA2 strains.

1. Erythrose 4-phosphate dehydrogenase, EC 1.2.1.72
   D-Erythrose 4-phosphate + Water + Nicotinamide adenine dinucleotide ⇌ 4-Phospho-D-erythronate + 2 proton + Nicotinamide adenine dinucleotide - reduced  (cytoplasm)
   Genes: 1055528.4.1312.peg or 1055528.4.898.peg

2. Erythronate 4-phosphate (4per) dehydrogenase, EC 1.1.1.290
   4-Phospho-D-erythronate + Nicotinamide adenine dinucleotide ⇌ proton + Nicotinamide adenine dinucleotide - reduced + 2-Oxo-3-hydroxy-4-phosphobutanoate  (cytoplasm)
   Genes: 1055528.4.1013_4.peg or 1055528.4.95_4.peg

3. O-Phospho-4-hydroxy-L-threonine:2-oxoglutarate aminotransferase, EC 2.6.1.52
   L-glutamate + 2-Oxo-3-hydroxy-4-phosphobutanoate ⇌ 2-Oxoglutarate + O-Phospho-4-hydroxy-L-threonine  (cytoplasm)
   Genes: 1055528.4.716.peg

4. 4-Hydroxy-L-threonine synthase, EC 4.2.3.1
   Water + O-Phospho-4-hydroxy-L-threonine → 4-Hydroxy-L-threonine + hydrogenphosphate  (cytoplasm)
   Genes: WP_001117370.1 or HPPN120_RS00480

5. NAD-dependent threonine 4-phosphate dehydrogenase, EC 1.1.1.262
   Nicotinamide adenine dinucleotide + O-Phospho-4-hydroxy-L-threonine ⇌ 2-Amino-3-oxo-4-phosphonooxybutyrate + proton + Nicotinamide adenine dinucleotide - reduced  (cytoplasm)
   Genes: 1055528.4.1593_6.peg

6. 4-hydroxythreonine-4-phosphate dehydrogenase, EC 1.1.1.262
   2-Amino-3-oxo-4-phosphonooxybutyrate + proton → 3-Amino-2-oxopropyl phosphate + Carbon dioxide  (cytoplasm)
   Genes: WP_001074989.1 or HPPN120_RS07715

7. pyridoxine 5-phosphate synthase, EC 2.6.99.2
   3-Amino-2-oxopropyl phosphate + 1-deoxy-D-xylulose 5-phosphate → 2 Water + proton + Pyridoxine 5-phosphate + hydrogenphosphate  (cytoplasm)
   Genes: 1055528.4.1592.peg

8. 4-(phosphonooxy)threonine:NAD oxidoreductase
   Nicotinamide adenine dinucleotide + O-Phospho-4-hydroxy-L-threonine ⇌ 3-Amino-2-oxopropyl phosphate + Carbon dioxide + Nicotinamide adenine dinucleotide - reduced  (cytoplasm)
   Genes: HPPN120_RS07715 or WP_001074989.1

9. Pyridoxine biosynthesis glutamine amidotransferase, EC 2.4.2.-
   Glyceraldehyde 3-phosphate + L-glutamine + D-ribulose 5-phosphate(2-) → L-glutamate + 3 Water + proton + hydrogenphosphate + Pyridoxal 5-phosphate  (cytoplasm)

10. Pyridoxamine Kinase, EC 2.7.1.35
   ATP + Pyridoxamine → ADP + proton + Pyridoxamine 5-phosphate  (cytoplasm)
   Genes: WP_000261737.1 or HPPN120_RS01950

11. Pyridoxal Kinase, EC 2.7.1.35
   ATP + Pyridoxal → ADP + proton + Pyridoxal 5-phosphate  (cytoplasm)
   Genes: HPPN120_RS01950 or WP_000261737.1

12. Pyridoxine Kinase, EC 2.7.1.35
   ATP + Pyridoxine → ADP + proton + Pyridoxine 5-phosphate  (cytoplasm)
   Genes: HPPN120_RS01950 or WP_000261737.1

Genes: WP_001117370.1, HPPN120_RS00480, WP_001074989.1, HPPN120_RS07715, 1055528.4.1312.peg, 1055528.4.898.peg, 1055528.4.716.peg, 1055528.4.1592.peg, 1055528.4.1013_4.peg, 1055528.4.95_4.peg, 1055528.4.1593_6.peg, WP_000261737.1, HPPN120_RS01950